Murein Biosynthesis in an organism or community that the file does not name
Subsystem of NT5006 (franciscozorrilla/melanie_screen_GEMs), a genome-scale metabolic model of an organism or community that the file does not name. It holds 9 reactions and 4 genes.
The model file names no subsystems; reactions are grouped by the subsystem or pathway that their identifiers have in BiGG, VMH, KEGG or MetaCyc, so a group may be only a fragment of its pathway.

- H2O + Two linked disacharide pentapeptide and tetrapeptide murein units (uncrosslinked, middle of chain) => D-Alanine + Two linked disacharide tetrapeptide murein units (uncrosslinked, middle of chain) in the periplasm. Murein D,D-carboxypeptidase (murein5p4p) (periplasm) (EC 3.4.16.4), no gene assigned.
- H2O + Two linked disacharide tetrapeptide murein units (uncrosslinked, middle of chain) => D-Alanine + Two linked disacharide tetrapeptide and tripeptide murein units (uncrosslinked, middle of chain) in the periplasm. Murein L,D-carboxypeptidase (murein4p4p) (periplasm) (EC 3.4.17.13), no gene assigned.
- H2O + Two linked disacharide pentapeptide and tripeptide murein units (uncrosslinked, middle of chain) => D-Alanine + Two linked disacharide tetrapeptide and tripeptide murein units (uncrosslinked, middle of chain) in the periplasm. Murein D,D-carboxypeptidase (murein5p3p) (periplasm) (EC 3.4.16.4), no gene assigned.
- 2 Undecaprenyl-diphospho-N-acetylmuramoyl-(N-acetylglucosamine)-L-ala-D-glu-meso-2,6-diaminopimeloyl-D-ala-D-ala [cytosol] => 2 H+ [cytosol] + 2 Undecaprenyl diphosphate [cytosol] + Two linked disacharide pentapeptide murein units (uncrosslinked, middle of chain) [periplasm]. Murein polymerizing transglycosylase, encoded by NZ_CP068170_1_1582 or NZ_CP068170_1_1647 or NZ_CP068170_1_2234.
- Two linked disacharide pentapeptide murein units (uncrosslinked, middle of chain) => D-Alanine + Two disacharide linked murein units, pentapeptide crosslinked tetrapeptide (A2pm->D-ala) (middle of chain) in the periplasm. Murein crosslinking transpeptidase 1A:(A2pm->D-ala) (periplasm), encoded by NZ_CP068170_1_1613.
- H2O + Two disacharide linked murein units, pentapeptide crosslinked tetrapeptide (A2pm->D-ala) (middle of chain) => D-Alanine + Two disacharide linked murein units, tetrapeptide corsslinked tetrapeptide (A2pm->D-ala) (middle of chain) in the periplasm. Murein D,D-carboxypeptidase (murein5px4p) (periplasm) (EC 3.4.16.4), no gene assigned.
- H2O + Two disacharide linked murein units, pentapeptide crosslinked tetrapeptide (A2pm->D-ala) (middle of chain) => D-Alanyl-D-alanine + Two disacharide linked murein units, tripeptide crosslinked tetrapeptide (A2pm->D-ala) (middle of chain) in the periplasm. Murein L,D-carboxypeptidase (murein5px4p) (periplasm) (EC 3.4.17.13), no gene assigned.
- Two linked disacharide pentapeptide murein units (uncrosslinked, middle of chain) => D-Alanyl-D-alanine + Two disacharide linked murein units, pentapeptide corsslinked tripeptide (A2pm->A2pm) (middle of chain) in the periplasm. Murein crosslinking transpeptidase 1B:(A2pm->A2pm) (periplasm), encoded by NZ_CP068170_1_1613.
- H2O + Two disacharide linked murein units, pentapeptide corsslinked tripeptide (A2pm->A2pm) (middle of chain) => D-Alanyl-D-alanine + Two disacharide linked murein units, tripeptide crosslinked tripeptide (A2pm->A2pm) (middle of chain) in the periplasm. Murein L,D-carboxypeptidase (murein5px3p) (periplasm) (EC 3.4.17.13), no gene assigned.